Nucleotides and nucleic acids in an organism or community that the file does not name
Subsystem of SRR9205964.asm1 (Gibbons-Lab/2021_microbiome_course_data), a genome-scale metabolic model of an organism or community that the file does not name. It holds 10 reactions and 6 genes.
The model file names no subsystems; reactions are grouped by the subsystem or pathway that their identifiers have in BiGG, VMH, KEGG or MetaCyc, so a group may be only a fragment of its pathway.

- Guanosine 3 phosphate + H2O ⇌ Guanosine + Phosphate in the cytosol. 3  nucleotidase  guanosine 3  phosphate (EC 3.1.3.6), encoded by k141_35_139.
- ATP + Deoxycytidine → ADP + DCMP + H+ in the cytosol. Deoxycytidine kinase (EC 2.7.1.145, 2.7.1.213, 2.7.1.74), encoded by k141_42_32.
- ATP + Deoxyinosine → ADP + DIMP C10H12N4O7P + H+ in the cytosol. Deoxyinosine kinase, encoded by k141_15_38.
- GTP + Nicotinamide adenine dinucleotide → GDP + H+ + Nicotinamide adenine dinucleotide phosphate in the cytosol. NAD kinase  GTP (EC 2.7.1.23), encoded by k141_41_16.
- DATP + Nicotinamide adenine dinucleotide → DADP + H+ + Nicotinamide adenine dinucleotide phosphate in the cytosol. NAD kinase  dATP (EC 2.7.1.23), encoded by k141_41_16.
- DGTP + Nicotinamide adenine dinucleotide → DGDP + H+ + Nicotinamide adenine dinucleotide phosphate in the cytosol. NAD kinase  dGTP (EC 2.7.1.23), encoded by k141_41_16.
- DCTP + Nicotinamide adenine dinucleotide → DCDP + H+ + Nicotinamide adenine dinucleotide phosphate in the cytosol. NAD kinase  dCTP (EC 2.7.1.23), encoded by k141_41_16.
- DTTP + Nicotinamide adenine dinucleotide → DTDP + H+ + Nicotinamide adenine dinucleotide phosphate in the cytosol. NAD kinase  dTTP (EC 2.7.1.23), encoded by k141_41_16.
- ATP + N2-Formyl-N1-(5-phospho-D-ribosyl)glycinamide + L-Glutamine + H2O → ADP + 2-(Formamido)-N1-(5-phospho-D-ribosyl)acetamidine + L-Glutamate + 2 H+ + Phosphate in the cytosol. Phosphoribosylformylglycinamidine synthase (EC 6.3.5.3), encoded by k141_21_15.
- ATP + 2-(Formamido)-N1-(5-phospho-D-ribosyl)acetamidine → ADP + 5-amino-1-(5-phospho-D-ribosyl)imidazole + H+ + Phosphate in the cytosol. Phosphoribosylaminoimidazole synthetase (EC 6.3.3.1), encoded by k141_21_18.